# Biotin metabolism - Bifidobacterium animalis subsp. lactis ATCC 27673
KEGG pathway banl00780
Organism: Bifidobacterium animalis subsp. lactis ATCC 27673 (Prokaryotes > Bacteria > Actinomycetota > Bifidobacterium)
Genes are placed on KEGG's reference pathway by orthology. The organism may not use every step.
Class: Metabolism > Metabolism of cofactors and vitamins

[Reactions]
- Biotin => Biotinyl-5'-AMP. ATP + Biotin <=> Diphosphate + Biotinyl-5'-AMP (R01074, EC 6.3.4.15). Catalysed by BirA family transcriptional regulator, biotin operon repressor / biotin---[acetyl-CoA-carboxylase] ligase: BLAC_01575.
- Biotinyl-5'-AMP => Holo-[carboxylase]. Biotinyl-5'-AMP + Apo-[carboxylase] <=> AMP + Holo-[carboxylase] (R05145, EC 6.3.4.15). Catalysed by BirA family transcriptional regulator, biotin operon repressor / biotin---[acetyl-CoA-carboxylase] ligase: BLAC_01575.
